# Riboflavin metabolism - Gordonia sp. 135
KEGG pathway god00740
Organism: Gordonia sp. 135 (Prokaryotes > Bacteria > Actinomycetota > Gordonia)
Genes are placed on KEGG's reference pathway by orthology. The organism may not use every step.
Only part of this genome's gene assignments is listed here.
Class: Metabolism > Metabolism of cofactors and vitamins

[Riboflavin biosynthesis, plants and bacteria, GTP => riboflavin/FMN/FAD (module M00125, partly present)]
1. GTP => 2,5-Diamino-6-(5-phospho-D-ribosylamino)pyrimidin-4(3H)-one. GTP + 4 H2O <=> Formate + 2,5-Diamino-6-(5-phospho-D-ribosylamino)pyrimidin-4(3H)-one + 2 Orthophosphate (R00425, EC 3.5.4.25). Catalysed by 3,4-dihydroxy 2-butanone 4-phosphate synthase / GTP cyclohydrolase II: GKZ92_07920, GKZ92_12280, GKZ92_16210, GKZ92_20465, GKZ92_21970.
2. 2,5-Diamino-6-(5-phospho-D-ribosylamino)pyrimidin-4(3H)-one => 5-Amino-6-(5'-phosphoribosylamino)uracil. 2,5-Diamino-6-(5-phospho-D-ribosylamino)pyrimidin-4(3H)-one + H2O <=> 5-Amino-6-(5'-phosphoribosylamino)uracil + Ammonia (R03459, EC 3.5.4.26). Catalysed by diaminohydroxyphosphoribosylaminopyrimidine deaminase / 5-amino-6-(5-phosphoribosylamino)uracil reductase: ribD (GKZ92_12290).
3. 5-Amino-6-(5'-phosphoribosylamino)uracil => 5-Amino-6-(5'-phospho-D-ribitylamino)uracil. 5-Amino-6-(5'-phospho-D-ribitylamino)uracil + NADP+ <=> 5-Amino-6-(5'-phosphoribosylamino)uracil + NADPH + H+ (R03458, EC 1.1.1.193). Catalysed by diaminohydroxyphosphoribosylaminopyrimidine deaminase / 5-amino-6-(5-phosphoribosylamino)uracil reductase: ribD.
4. 5-Amino-6-(5'-phospho-D-ribitylamino)uracil => 5-Amino-6-(1-D-ribitylamino)uracil. Reaction R07280.
5. New starting compound: D-Ribulose 5-phosphate => L-3,4-Dihydroxybutan-2-one 4-phosphate. D-Ribulose 5-phosphate <=> L-3,4-Dihydroxybutan-2-one 4-phosphate + Formate (R07281, EC 4.1.99.12). Catalysed by 3,4-dihydroxy 2-butanone 4-phosphate synthase / GTP cyclohydrolase II: GKZ92_07920, GKZ92_12280, GKZ92_16210, GKZ92_20465, GKZ92_21970.
6. 5-Amino-6-(1-D-ribitylamino)uracil + L-3,4-Dihydroxybutan-2-one 4-phosphate => 6,7-Dimethyl-8-(D-ribityl)lumazine. 5-Amino-6-(1-D-ribitylamino)uracil + L-3,4-Dihydroxybutan-2-one 4-phosphate <=> 6,7-Dimethyl-8-(D-ribityl)lumazine + 2 H2O + Orthophosphate (R04457, EC 2.5.1.78). Catalysed by 6,7-dimethyl-8-ribityllumazine synthase: GKZ92_12275.
7. 6,7-Dimethyl-8-(D-ribityl)lumazine => Riboflavin. 2 6,7-Dimethyl-8-(D-ribityl)lumazine <=> Riboflavin + 5-Amino-6-(1-D-ribitylamino)uracil (R00066, EC 2.5.1.9). Catalysed by riboflavin synthase: GKZ92_12285.
8. Riboflavin => FMN. ATP + Riboflavin <=> ADP + FMN (R00549, EC 2.7.1.26). Catalysed by riboflavin kinase / FMN adenylyltransferase: GKZ92_13350.
9. FMN => FAD. ATP + FMN <=> Diphosphate + FAD (R00161, EC 2.7.7.2). Catalysed by riboflavin kinase / FMN adenylyltransferase: GKZ92_13350.

[Further reactions]
  Reduced FMN => Dimethylbenzimidazole. Reduced FMN + Oxygen <=> Dimethylbenzimidazole + D-Erythrose 4-phosphate + H2O (R09083, EC 1.13.11.79). Catalysed by 5,6-dimethylbenzimidazole synthase: bluB (GKZ92_13660).
  FMN => Reduced FMN. Reduced FMN + NADP+ <=> FMN + NADPH + H+ (R05706, EC 1.5.1.38). Catalysed by FMN reductase: GKZ92_21935.
  Prenol => Dimethylallyl phosphate. Prenol + ATP <=> Dimethylallyl phosphate + ADP (R12897, EC 2.7.1.-). Catalysed by hydroxyethylthiazole kinase: GKZ92_20555.
